SRR9205822.asm1 (Gibbons-Lab/2021_microbiome_course_data): Propanoate metabolism
Organism: an organism or community that the file does not name
5 reactions and 5 genes.
The model file names no subsystems; reactions are grouped by the subsystem or pathway that their identifiers have in BiGG, VMH, KEGG or MetaCyc, so a group may be only a fragment of its pathway.

- ATP + Coenzyme A + Propionate (n-C3:0) -> AMP + Propanoyl-CoA + Diphosphate in the cytosol. Acetyl-CoA synthase (propionate) (EC 6.2.1.17), encoded by k141_95_246. MetaNetX MNXR95222.
- Coenzyme A + Propionyladenylate <-> AMP + Propanoyl-CoA in the cytosol. PACPT_1, encoded by k141_95_246.
- ATP + Bicarbonate + Propanoyl-CoA -> ADP + H+ + (S)-Methylmalonyl-CoA + Phosphate in the cytosol. Propionyl-CoA carboxylase (EC 6.4.1.3), encoded by k141_12_6 or k141_63_311 or k141_71_183 or (k141_12_6 and k141_63_312). Rhea 23720, 23721; KEGG R01859; MetaNetX MNXR103100.
- ATP + Propionate (n-C3:0) <-> Propionyladenylate + Diphosphate in the cytosol. APAT_1, encoded by k141_95_246.
- Coenzyme A + (S)-Methylmalonate semialdehyde + Nicotinamide adenine dinucleotide -> CO2 + Nicotinamide adenine dinucleotide - reduced + Propanoyl-CoA in the cytosol. (S)-Methylmalonate semialdehyde:NAD+ oxidoreductase (CoA-propanoylating) (EC 1.2.1.27), no gene assigned. Rhea 31047, 31048; KEGG R00935; MetaNetX MNXR101666.